Cardiolipin Biosynthesis CL(a-13:0/i-12:0/i-22:0/i-12:0)[rac] (SMP0375775)

Organism: Homo sapiens
Category: Metabolite Pathway / Metabolic

Summary
Cardiolipin (CL) is an important component of the inner mitochondrial membrane where it constitutes about 20% of the total lipid composition. It is essential for the optimal function of numerous enzymes that are involved in mitochondrial energy metabolism (Wikipedia). Cardiolipin biosynthesis occurs mainly in the mitochondria, but there also exists an alternative synthesis route for CDP-diacylglycerol that takes place in the endoplasmic reticulum. This second route may supplement this pathway. All membrane-localized enzymes are coloured dark green in the image. First, dihydroxyacetone phosphate (or glycerone phosphate) from glycolysis is used by the cytosolic enzyme glycerol-3-phosphate dehydrogenase [NAD(+)] to synthesize sn-glycerol 3-phosphate. Second, the mitochondrial outer membrane enzyme glycerol-3-phosphate acyltransferase esterifies an acyl-group to the sn-1 position of sn-glycerol 3-phosphate to form 1-acyl-sn-glycerol 3-phosphate (lysophosphatidic acid or LPA). Third, the enzyme 1-acyl-sn-glycerol-3-phosphate acyltransferase converts LPA into phosphatidic acid (PA or 1,2-diacyl-sn-glycerol 3-phosphate) by esterifying an acyl-group to the sn-2 position of the glycerol backbone. PA is then transferred to the inner mitochondrial membrane to continue cardiolipin synthesis. Fourth, magnesium-dependent phosphatidate cytidylyltransferase catalyzes the conversion of PA into CDP-diacylglycerol. Fifth, CDP-diacylglycerol--glycerol-3-phosphate 3-phosphatidyltransferase synthesizes phosphatidylglycerophosphate (PGP). Sixth, phosphatidylglycerophosphatase and protein-tyrosine phosphatase dephosphorylates PGP to form phosphatidylglycerol (PG). Last, cardiolipin synthase catalyzes the synthesis of cardiolipin by transferring a phosphatidyl group from a second CDP-diacylglycerol to PG. It requires a divalent metal cation cofactor.

Proteins
Glycerol-3-phosphate dehydrogenase [NAD(+)], cytoplasmic (GPD1, P21695); 1-Acyl-sn-glycerol-3-phosphate acyltransferase epsilon (AGPAT5, Q9NUQ2); Phosphatidate cytidylyltransferase 2 (CDS2, O95674); CDP-diacylglycerol--glycerol-3-phosphate 3-phosphatidyltransferase, mitochondrial (PGS1, Q32NB8); Phosphatidylglycerophosphatase and protein-tyrosine phosphatase 1 (PTPMT1, Q8WUK0); Cardiolipin synthase (CRLS1, Q9UJA2); Glycerol-3-phosphate acyltransferase

Genes in the diagram
GPAM

Metabolites
Anteisotridecanoyl-CoA; CDP-DG(a-13:0/i-12:0); CDP-DG(i-22:0/i-12:0); Coenzyme A; Cytidine monophosphate; Cytidine triphosphate; Dihydroxyacetone phosphate; Glycerol 3-phosphate; Hydrogen Ion; Isododecanoyl-CoA; LysoPA(a-13:0/0:0); NAD; NADH; PA(a-13:0/i-12:0); PG(16:0/16:0); PGP(a-13:0/i-12:0); Phosphate; Pyrophosphate; Water

Reactions among these elements
1. Dihydroxyacetone phosphate + NADH => Glycerol 3-phosphate + NAD; catalysed by Glycerol-3-phosphate dehydrogenase [NAD(+)], cytoplasmic (GPD1)
2. Anteisotridecanoyl-CoA + Glycerol 3-phosphate => Coenzyme A + LysoPA(a-13:0/0:0); catalysed by Glycerol-3-phosphate acyltransferase (GPAM)
3. LysoPA(a-13:0/0:0) + Isododecanoyl-CoA => PA(a-13:0/i-12:0) + Coenzyme A; catalysed by 1-Acyl-sn-glycerol-3-phosphate acyltransferase epsilon (AGPAT5)
4. Cytidine triphosphate + PA(a-13:0/i-12:0) => Pyrophosphate + CDP-DG(a-13:0/i-12:0); catalysed by Phosphatidate cytidylyltransferase 2 (CDS2)
5. CDP-DG(a-13:0/i-12:0) + Glycerol 3-phosphate => PGP(a-13:0/i-12:0) + Cytidine monophosphate; catalysed by CDP-diacylglycerol--glycerol-3-phosphate 3-phosphatidyltransferase, mitochondrial (PGS1)

References
PMID 16678169, PMID 21173190, PMID 22409430, PMID 18238778, PMID 16460752, PMID 24549054, PMID 7772607, PMID 14702039, PMID 17974005